One subsystem of AGORA 1.03 Curtobacterium flaccumfaciens UCD-AKU, a genome-scale metabolic model of Curtobacterium flaccumfaciens UCD-AKU: 8 reactions and 8 genes.

reaction | equation | compartment | EC | gene rule | PMID
Erythrose 4-phosphate dehydrogenase | D-Erythrose 4-phosphate + H2O + NAD+ <-> 4-Phospho-D-erythronate + 2 H+ + NADH | cytosol | 1.2.1.72 | 1292022.3.peg.164 | -
Erythronate 4-phosphate (4per) dehydrogenase | 4-Phospho-D-erythronate + NAD+ <-> H+ + NADH + 2-Oxo-3-hydroxy-4-phosphobutanoate | cytosol | 1.1.1.290 | 1292022.3.peg.1856 or 1292022.3.peg.2361 or 1292022.3.peg.2796 | -
O-Phospho-4-hydroxy-L-threonine:2-oxoglutarate aminotransferase | L-glutamate(1-) + 2-Oxo-3-hydroxy-4-phosphobutanoate <-> 2-Oxoglutarate + O-Phospho-4-hydroxy-L-threonine | cytosol | 2.6.1.52 | 1292022.3.peg.1043 | -
4-Hydroxy-L-threonine synthase | H2O + O-Phospho-4-hydroxy-L-threonine -> 4-Hydroxy-L-threonine + phosphate | cytosol | 4.2.3, 4.2.3.1 | g.31863.CDS.3431 | -
Pyridoxine biosynthesis glutamine amidotransferase | Glyceraldehyde 3-phosphate + L-glutamine + D-ribulose 5-phosphate(2-) -> L-glutamate(1-) + 3 H2O + H+ + phosphate + Pyridoxal 5-phosphate | cytosol | - | 1292022.3.peg.273 | -
Pyridoxamine Kinase | ATP + Pyridoxamine -> ADP + H+ + Pyridoxamine 5-phosphate | cytosol | 2.7.1.35 | g.31863.CDS.3370 | -
Pyridoxal Kinase | ATP + Pyridoxal -> ADP + H+ + Pyridoxal 5-phosphate | cytosol | 2.7.1.35 | g.31863.CDS.3370 | -
Pyridoxine Kinase | ATP + Pyridoxine -> ADP + H+ + Pyridoxine 5-phosphate | cytosol | 2.7.1.35 | g.31863.CDS.3370 | -

Genes: g.31863.CDS.3431, 1292022.3.peg.164, 1292022.3.peg.1043, 1292022.3.peg.1856, 1292022.3.peg.2361, 1292022.3.peg.2796, 1292022.3.peg.273, g.31863.CDS.3370

Subsystem: Vitamin B6 metabolism